Fatty acid elongation in an organism or community that the file does not name
Subsystem of GFM_MEintmetabat6647_SEED_model (celawson87/reverseEcology), a genome-scale metabolic model of an organism or community that the file does not name. It holds 12 reactions and 2 genes.
The model file names no subsystems; reactions are grouped by the subsystem or pathway that their identifiers have in BiGG, VMH, KEGG or MetaCyc, so a group may be only a fragment of its pathway.

1. Lauroyl-CoA:acetyl-CoA C-acyltransferase (rxn06510_c0), EC 2.3.1.16
   Lauroyl-CoA + Acetyl-CoA <=> CoA + 3-Oxotetradecanoyl-CoA  (cytosol_0)
   Genes: kb|g.236123.CDS.116

2. (S)-3-Hydroxytetradecanoyl-CoA:NAD+ oxidoreductase (rxn06777_c0), EC 1.1.1.35
   NAD + (S)-3-Hydroxytetradecanoyl-CoA <=> H+ + NADH + 3-Oxotetradecanoyl-CoA  (cytosol_0)
   Genes: unknown gene and kb|g.236123.CDS.121

3. (S)-Hydroxydecanoyl-CoA:NAD+ oxidoreductase (rxn03244_c0), EC 1.1.1.35
   (S)-Hydroxydecanoyl-CoA + NAD <=> H+ + NADH + 3-Oxodecanoyl-CoA  (cytosol_0)
   Genes: unknown gene and kb|g.236123.CDS.121

4. Octanoyl-CoA:acetyl-CoA C-acyltransferase (rxn02680_c0), EC 2.3.1.16
   Octanoyl-CoA + Acetyl-CoA <=> 3-Oxodecanoyl-CoA + CoA  (cytosol_0)
   Genes: kb|g.236123.CDS.116

5. Hexanoyl-CoA:acetyl-CoA C-acyltransferase (rxn03248_c0), EC 2.3.1.16
   Hexanoyl-CoA + Acetyl-CoA <=> 3-Oxooctanoyl-CoA + CoA  (cytosol_0)
   Genes: kb|g.236123.CDS.116

6. (S)-Hydroxyoctanoyl-CoA:NAD+ oxidoreductase (rxn03246_c0), EC 1.1.1.35
   (S)-Hydroxyoctanoyl-CoA + NAD <=> H+ + NADH + 3-Oxooctanoyl-CoA  (cytosol_0)
   Genes: unknown gene and kb|g.236123.CDS.121

7. (S)-3-Hydroxyhexadecanoyl-CoA:NAD+ oxidoreductase (rxn03239_c0), EC 1.1.1.35
   NAD + (S)-3-Hydroxyhexadecanoyl-CoA <=> H+ + 3-Oxopalmitoyl-CoA + NADH  (cytosol_0)
   Genes: unknown gene and kb|g.236123.CDS.121

8. myristoyl-CoA:acetylCoA C-myristoyltransferase (rxn02804_c0), EC 2.3.1.16
   Myristoyl-CoA + Acetyl-CoA <=> 3-Oxopalmitoyl-CoA + CoA  (cytosol_0)
   Genes: kb|g.236123.CDS.116

9. (S)-3-Hydroxydodecanoyl-CoA:NAD+ oxidoreductase (rxn03242_c0), EC 1.1.1.35
   (S)-3-Hydroxydodecanoyl-CoA + NAD <=> H+ + NADH + 3-Oxododecanoyl-CoA  (cytosol_0)
   Genes: unknown gene and kb|g.236123.CDS.121

10. Decanoyl-CoA:acetyl-CoA C-acyltransferase (rxn03243_c0), EC 2.3.1.16
   Decanoyl-CoA + Acetyl-CoA <=> 3-Oxododecanoyl-CoA + CoA  (cytosol_0)
   Genes: kb|g.236123.CDS.116

11. Acetyl-CoA:acetyl-CoA C-acetyltransferase (rxn00874_c0), EC 2.3.1.16
   Butyryl-CoA + Acetyl-CoA <=> CoA + 3-Oxohexanoyl-CoA  (cytosol_0)
   Genes: kb|g.236123.CDS.116 or kb|g.236123.CDS.116

12. (S)-Hydroxyhexanoyl-CoA:NAD+ oxidoreductase (rxn03249_c0), EC 1.1.1.35
   NAD + (S)-Hydroxyhexanoyl-CoA <=> H+ + NADH + 3-Oxohexanoyl-CoA  (cytosol_0)
   Genes: unknown gene and kb|g.236123.CDS.121